Selenocompound metabolism - Parageobacillus thermoglucosidasius DSM 2542
KEGG pathway ptl00450
Organism: Parageobacillus thermoglucosidasius DSM 2542 (Prokaryotes > Bacteria > Bacilli > Parageobacillus)
Derived from the reference map by orthology, which does not show that the pathway is active here.
Class: Metabolism > Metabolism of other amino acids

## Reactions
L-Selenocysteine => L-Alanine + Hydrogen selenide. L-Selenocysteine + Reduced acceptor <=> Hydrogen selenide + L-Alanine + Acceptor (R03599, EC 4.4.1.16). Catalysed by cysteine desulfurase / selenocysteine lyase: AOT13_00335.
Selenate => Adenylyl selenate. ATP + Selenate <=> Diphosphate + Adenylyl selenate (R04929, EC 2.7.7.4). Catalysed by sulfate adenylyltransferase: sat (AOT13_05585).
L-Selenocysteine => L-Selenocystathionine. O-Phosphorylhomoserine + L-Selenocysteine <=> L-Selenocystathionine + Orthophosphate (R04944, EC 2.5.1.48). Catalysed by cystathionine gamma-synthase: AOT13_07570.
L-Selenocystathionine => Selenohomocysteine. L-Selenocystathionine + H2O <=> Selenohomocysteine + Ammonia + Pyruvate (R04941, EC 4.4.1.13). Catalysed by cysteine-S-conjugate beta-lyase: AOT13_07575; cysteine-S-conjugate beta-lyase: AOT13_00090.
Selenohomocysteine => L-Selenomethionine. Selenohomocysteine + 5-Methyltetrahydropteroyltri-L-glutamate <=> L-Selenomethionine + Tetrahydropteroyltri-L-glutamate (R09365, EC 2.1.1.13). Catalysed by 5-methyltetrahydrofolate--homocysteine methyltransferase: AOT13_07095; methionine synthase / methylenetetrahydrofolate reductase (NADH): AOT13_07100.
L-Selenomethionine => Methaneselenol. L-Selenomethionine + H2O <=> Methaneselenol + Ammonia + 2-Oxobutanoate (R04770, EC 4.4.1.11). Catalysed by methionine-gamma-lyase: AOT13_01935, AOT13_15035.
L-Selenomethionine => Selenomethionyl-tRNA(Met). ATP + L-Selenomethionine + tRNA(Met) <=> AMP + Diphosphate + Selenomethionyl-tRNA(Met) (R04773, EC 6.1.1.10). Catalysed by methionyl-tRNA synthetase: AOT13_02860.
L-Selenocysteine => L-Selenocystathionine. O-Succinyl-L-homoserine + L-Selenocysteine <=> L-Selenocystathionine + Succinate (R04946, EC 2.5.1.48). Catalysed by cystathionine gamma-synthase: AOT13_07570.
Selenite => Hydrogen selenide. Hydrogen selenide + 3 NADP+ + 3 H2O <=> Selenite + 3 NADPH + 5 H+ (R03596, EC 1.8.1.9). Catalysed by thioredoxin reductase (NADPH): AOT13_00475, AOT13_00815, AOT13_14050.
Methylselenic acid => Methaneselenol. 2 NADPH + 2 H+ + Methylselenic acid <=> 2 NADP+ + 2 H2O + Methaneselenol (R09372, EC 1.8.1.9). Catalysed by thioredoxin reductase (NADPH): AOT13_00475, AOT13_00815, AOT13_14050.
